Purine metabolism in an organism or community that the file does not name
Subsystem of S66_minglc_871_04-11-2021 (andreas-wagner-uzh/community-assembly-2022), a genome-scale metabolic model of an organism or community that the file does not name. It holds 14 reactions.
The model file names no subsystems; reactions are grouped by the subsystem or pathway that their identifiers have in BiGG, VMH, KEGG or MetaCyc, so a group may be only a fragment of its pathway.

reaction | equation | compartment | EC | gene rule | PMID
NADH:guanosine-5'-phosphate oxidoreductase(deaminating) | NADPH + H+ + GMP → NADP + NH3 + imp | cytosol | - | - | -
5'-Inosinate phosphoribohydrolase | H2O + imp ⇌ ribose-5-phosphate + HYXN | cytosol | - | - | -
inosine:orthophosphate ribosyltransferase | Phosphate + ins ⇌ HYXN + Ribose 1-phosphate | cytosol | - | - | -
Adenosine:orthophosphate ribosyltransferase | Phosphate + adn ⇌ Adenine + Ribose 1-phosphate | cytosol | - | - | -
guanosine:orthophosphate ribosyltransferase | Phosphate + gsn ⇌ gua + Ribose 1-phosphate | cytosol | - | - | -
Guanine aminohydrolase | H2O + gua → NH3 + xan | cytosol | - | - | -
rxn01543 | H2O + xan → 5-Ureido-4-imidazole carboxylate | cytosol | - | - | -
allantoate amidinohydrolase (decarboxylating) | H2O + alltt → CO2 + NH3 + Ureidoglycine | cytosol | - | - | -
4-aminoimidazole aminohydrolase | H2O + Aminoimidazole → NH3 + Imidazolone | cytosol | - | - | -
Adenosine aminohydrolase | H2O + adn ⇌ NH3 + ins | cytosol | - | - | -
(S)(+)-Allantoin racemase | (S)-(+)-allantoin ⇌ (R)-Allantoin | cytosol | - | - | -
APS:ATP adenylyltransferase | ATP + APS → Sulfate + AppppA | cytosol | - | - | -
1-(5-Phospho-D-ribosyl)-5-amino-4-imidazolecarboxylate carboxy-lyase | 5aizc ⇌ CO2 + air | cytosol | - | - | -
IDP diphosphohydrolase | H2O + IDP → Phosphate + imp | cytosol | - | - | -